De Novo Triacylglycerol Biosynthesis TG(18:2(9Z,12Z)/18:4(6Z,9Z,12Z,15Z)/20:5(5Z,8Z,11Z,14Z,17Z)) (SMP0066694, PW067704)

Organism: Mus musculus
Category: Metabolic
Propagated by homology from PW025248

Summary
A triglyceride (TG, triacylglycerol, TAG, or triacylglyceride) is an ester derived from glycerol and three fatty acids. Triglycerides are the main constituents of body fat in humans and other animals, as well as vegetable fat. They are also present in the blood to enable the bidirectional transference of adipose fat and blood glucose from the liver, and are a major component of human skin oils (Wikipedia). De novo biosynthesis of triglycerides is also known as the phosphatidic acid pathway, and it is mainly associated with the liver and adipose tissue. All membrane-localized enzymes are coloured dark green in the image. First, dihydroxyacetone phosphate (or glycerone phosphate) from glycolysis is used by the cytosolic enzyme glycerol-3-phosphate dehydrogenase [NAD(+)] to synthesize sn-glycerol 3-phosphate. Second, the mitochondrial outer membrane enzyme glycerol-3-phosphate acyltransferase esterifies an acyl-group to the sn-1 position of sn-glycerol 3-phosphate to form 1-acyl-sn-glycerol 3-phosphate (lysophosphatidic acid or LPA). The next three steps are localized to the endoplasmic reticulum membrane. The enzyme 1-acyl-sn-glycerol-3-phosphate acyltransferase converts LPA into phosphatidic acid (1,2-diacyl-sn-glycerol 3-phosphate) by esterifying an acyl-group to the sn-2 position of the glycerol backbone. Next, magnesium-dependent phosphatidate phosphatase catalyzes the conversion of phosphatidic acid into diacylglycerol. Last, the enzyme diacylglycerol O-acyltransferase synthesizes triacylglycerol from diacylglycerol and a fatty acyl-CoA.

Steps
1. NADH + Dihydroxyacetone phosphate + Hydrogen Ion => NAD + Glycerol 3-phosphate; catalysed by Glycerol-3-phosphate dehydrogenase [NAD(+)], cytoplasmic (Gpd1)
2. Linoleoyl-CoA + Glycerol 3-phosphate => Coenzyme A + LPA(18:2(9Z,12Z)/0:0); catalysed by Glycerol-3-phosphate acyltransferase 1, mitochondrial (Gpam)
3. Transport: LPA(18:2(9Z,12Z)/0:0) [Mitochondrial Outer Membrane] => LPA(18:2(9Z,12Z)/0:0) [Endoplasmic Reticulum Membrane]
4. LPA(18:2(9Z,12Z)/0:0) + Stearidonoyl-CoA => Coenzyme A + PA(18:2(9Z,12Z)/18:4(6Z,9Z,12Z,15Z)); catalysed by 1-acyl-sn-glycerol-3-phosphate acyltransferase beta (Agpat2)
5. Water + PA(18:2(9Z,12Z)/18:4(6Z,9Z,12Z,15Z)) => DG(18:2(9Z,12Z)/18:4(6Z,9Z,12Z,15Z)/0:0) + Phosphate; catalysed by Phosphatidate phosphatase LPIN1 (Lpin1)
6. DG(18:2(9Z,12Z)/18:4(6Z,9Z,12Z,15Z)/0:0) + Eicosapentaenoyl-CoA => Coenzyme A + TG(18:2(9Z,12Z)/18:4(6Z,9Z,12Z,15Z)/20:5(5Z,8Z,11Z,14Z,17Z)); catalysed by Diacylglycerol O-acyltransferase 1 (Dgat1)

Linked pathways
Glycolysis via Dihydroxyacetone phosphate

Proteins
Diacylglycerol O-acyltransferase 1 (Dgat1, Q9Z2A7); Glycerol-3-phosphate acyltransferase 1, mitochondrial (Gpam, Q61586); Phosphatidate phosphatase LPIN1 (Lpin1, Q91ZP3); 1-acyl-sn-glycerol-3-phosphate acyltransferase beta (Agpat2, Q8K3K7); Glycerol-3-phosphate dehydrogenase [NAD(+)], cytoplasmic (Gpd1, P13707)

Metabolites
Coenzyme A; DG(18:2(9Z,12Z)/18:4(6Z,9Z,12Z,15Z)/0:0); Dihydroxyacetone phosphate; Eicosapentaenoyl-CoA; Glycerol 3-phosphate; Hydrogen Ion; LPA(18:2(9Z,12Z)/0:0); Linoleoyl-CoA; NAD; NADH; PA(18:2(9Z,12Z)/18:4(6Z,9Z,12Z,15Z)); Phosphate; Stearidonoyl-CoA; TG(18:2(9Z,12Z)/18:4(6Z,9Z,12Z,15Z)/20:5(5Z,8Z,11Z,14Z,17Z)); Water

References
PMID 8944226